A KEGG organism pathway
Organism: Methylocystis rosea (Prokaryotes > Bacteria > Alphaproteobacteria > Methylocystis)
Genes are placed on KEGG's reference pathway by orthology. The organism may not use every step.

## Reaction sequence 1
Step 1: D-Fructose 6-phosphate => D-Glucosamine 6-phosphate. L-Glutamine + D-Fructose 6-phosphate <=> L-Glutamate + D-Glucosamine 6-phosphate (R00768, EC 2.6.1.16). Catalysed by glutamine---fructose-6-phosphate transaminase (isomerizing): glmS (EHO51_09505), EHO51_17365.
Step 2: D-Glucosamine 6-phosphate => alpha-D-Glucosamine 1-phosphate. alpha-D-Glucosamine 1-phosphate <=> D-Glucosamine 6-phosphate (R02060, EC 5.4.2.10). Catalysed by phosphoglucosamine mutase: EHO51_07845.
Step 3: alpha-D-Glucosamine 1-phosphate => N-Acetyl-alpha-D-glucosamine 1-phosphate. Acetyl-CoA + alpha-D-Glucosamine 1-phosphate <=> CoA + N-Acetyl-alpha-D-glucosamine 1-phosphate (R05332, EC 2.3.1.157). Catalysed by bifunctional UDP-N-acetylglucosamine pyrophosphorylase / glucosamine-1-phosphate N-acetyltransferase: glmU (EHO51_09520).
Step 4: N-Acetyl-alpha-D-glucosamine 1-phosphate => UDP-N-acetyl-alpha-D-glucosamine. UTP + N-Acetyl-alpha-D-glucosamine 1-phosphate <=> Diphosphate + UDP-N-acetyl-alpha-D-glucosamine (R00416, EC 2.7.7.23). Catalysed by bifunctional UDP-N-acetylglucosamine pyrophosphorylase / glucosamine-1-phosphate N-acetyltransferase: glmU.
Step 5: UDP-N-acetyl-alpha-D-glucosamine => UDP-N-acetyl-3-(1-carboxyvinyl)-D-glucosamine. Phosphoenolpyruvate + UDP-N-acetyl-alpha-D-glucosamine <=> UDP-N-acetyl-3-(1-carboxyvinyl)-D-glucosamine + Orthophosphate (R00660, EC 2.5.1.7). Catalysed by UDP-N-acetylglucosamine 1-carboxyvinyltransferase: murA (EHO51_11610).
Step 6: UDP-N-acetyl-3-(1-carboxyvinyl)-D-glucosamine => UDP-N-acetylmuramate. UDP-N-acetylmuramate + NAD+ <=> UDP-N-acetyl-3-(1-carboxyvinyl)-D-glucosamine + NADH + H+ (R03191, EC 1.3.1.98). Catalysed by UDP-N-acetylmuramate dehydrogenase: murB (EHO51_09370). Alternatively: UDP-N-acetylmuramate + NADP+ <=> UDP-N-acetyl-3-(1-carboxyvinyl)-D-glucosamine + NADPH + H+ (R03192, EC 1.3.1.98). Catalysed by UDP-N-acetylmuramate dehydrogenase: murB.

## Reaction sequence 2
Step 1: D-Glucose 1-phosphate => dTDP-glucose. dTTP + D-Glucose 1-phosphate <=> Diphosphate + dTDP-glucose (R02328, EC 2.7.7.24). Catalysed by glucose-1-phosphate thymidylyltransferase: rfbA (EHO51_13430), rfbA (EHO51_15755).
Step 2: dTDP-glucose => dTDP-4-oxo-6-deoxy-D-glucose. dTDP-glucose <=> dTDP-4-oxo-6-deoxy-D-glucose + H2O (R06513, EC 4.2.1.46). Catalysed by dTDP-glucose 4,6-dehydratase: rfbB (EHO51_13445), rfbB (EHO51_15770).
Step 3: dTDP-4-oxo-6-deoxy-D-glucose <=> dTDP-4-dehydro-beta-L-rhamnose (R06514, EC 5.1.3.13). Catalysed by dTDP-4-dehydrorhamnose 3,5-epimerase: rfbC (EHO51_13440), rfbC (EHO51_15765).
Step 4: dTDP-4-dehydro-beta-L-rhamnose => dTDP-L-rhamnose. dTDP-L-rhamnose + NADP+ <=> dTDP-4-dehydro-beta-L-rhamnose + NADPH + H+ (R02777, EC 1.1.1.133). Catalysed by dTDP-4-dehydrorhamnose reductase: rfbD (EHO51_13435), rfbD (EHO51_15760).

## Reaction sequence 3
Step 1: D-Fructose 6-phosphate <=> D-Mannose 6-phosphate. D-Mannose 6-phosphate <=> D-Fructose 6-phosphate (R00772, EC 5.3.1.8). Catalysed by mannose-1-phosphate guanylyltransferase / mannose-6-phosphate isomerase: EHO51_14850.
Step 2: D-Mannose 6-phosphate <=> D-Mannose 1-phosphate (R01818, EC 5.4.2.8). Catalysed by phosphomannomutase / phosphoglucomutase: EHO51_05065.
Step 3: D-Mannose 1-phosphate => GDP-mannose. GTP + D-Mannose 1-phosphate <=> Diphosphate + GDP-mannose (R00885, EC 2.7.7.13). Catalysed by mannose-1-phosphate guanylyltransferase / mannose-6-phosphate isomerase: EHO51_14850.

## Reaction sequence 4
Step 1: GDP-mannose => GDP-4-dehydro-6-deoxy-D-mannose. GDP-mannose <=> GDP-4-dehydro-6-deoxy-D-mannose + H2O (R00888, EC 4.2.1.47). Catalysed by GDPmannose 4,6-dehydratase: gmd (EHO51_15190).
Step 2: GDP-4-dehydro-6-deoxy-D-mannose => GDP-6-deoxy-D-mannose. GDP-6-deoxy-D-mannose + NAD+ <=> GDP-4-dehydro-6-deoxy-D-mannose + NADH + H+ (R03397, EC 1.1.1.281). Catalysed by GDP-4-dehydro-6-deoxy-D-mannose reductase: EHO51_15185. Alternatively: GDP-6-deoxy-D-mannose + NADP+ <=> GDP-4-dehydro-6-deoxy-D-mannose + NADPH + H+ (R03399, EC 1.1.1.281). Catalysed by GDP-4-dehydro-6-deoxy-D-mannose reductase: EHO51_15185.

## Reaction sequence 5
Step 1: alpha-D-Galactose => alpha-D-Galactose 1-phosphate. ATP + alpha-D-Galactose <=> ADP + alpha-D-Galactose 1-phosphate (R01092, EC 2.7.1.6). Catalysed by galactokinase: galK (EHO51_12445).
Step 2: alpha-D-Galactose 1-phosphate => UDP-alpha-D-galactose. UDP-glucose + alpha-D-Galactose 1-phosphate <=> D-Glucose 1-phosphate + UDP-alpha-D-galactose (R00955, EC 2.7.7.12). Catalysed by UDPglucose--hexose-1-phosphate uridylyltransferase: EHO51_12440.

## Reaction sequence 6
Step 1: UDP-glucose => UDP-glucuronate. UDP-glucose + H2O + 2 NAD+ <=> UDP-glucuronate + 2 NADH + 2 H+ (R00286, EC 1.1.1.22). Catalysed by UDPglucose 6-dehydrogenase: EHO51_14320.
Step 2: UDP-glucuronate <=> UDP-D-galacturonate (R01385, EC 5.1.3.6). Catalysed by UDP-glucuronate 4-epimerase: EHO51_13945.

## Reaction sequence 7
Step 1: UDP-glucose <=> UDP-alpha-D-galactose (R00291, EC 5.1.3.2). Catalysed by UDP-glucose 4-epimerase: galE (EHO51_11630).
Step 2: UDP-alpha-D-galactose <=> UDP-alpha-D-galactofuranose (R00505, EC 5.4.99.9). Catalysed by UDP-galactopyranose mutase: glf (EHO51_11230).

## Reaction sequence 8 (genes listed for only part of it)
Step 1: 1,6-Anhydro-N-acetyl-beta-muramate => N-Acetylmuramic acid 6-phosphate. ATP + 1,6-Anhydro-N-acetyl-beta-muramate + H2O <=> ADP + N-Acetylmuramic acid 6-phosphate (R12755, EC 2.7.1.170). Catalysed by anhydro-N-acetylmuramic acid kinase: EHO51_06745.
Step 2: N-Acetylmuramic acid 6-phosphate => N-Acetylmuramate. Reaction R11785. No gene is listed for this step.
Step 3: N-Acetylmuramate => N-Acetylmuramic acid alpha-1-phosphate. N-Acetylmuramate + ATP <=> N-Acetylmuramic acid alpha-1-phosphate + ADP (R11024, EC 2.7.1.221). Catalysed by N-acetylmuramate 1-kinase: tsaE (EHO51_00445).
Step 4: N-Acetylmuramic acid alpha-1-phosphate => UDP-N-acetylmuramate. N-Acetylmuramic acid alpha-1-phosphate + UTP <=> UDP-N-acetylmuramate + Diphosphate (R11025, EC 2.7.7.99). Catalysed by N-acetyl-alpha-D-muramate 1-phosphate uridylyltransferase: EHO51_00450.

## Reaction sequence 9 (genes listed for only part of it)
Step 1: D-Ribulose 5-phosphate => D-Arabinose 5-phosphate. Reaction R01530. No gene is listed for this step.
Step 2: D-Arabinose 5-phosphate => 3-Deoxy-D-manno-octulosonate 8-phosphate. 3-Deoxy-D-manno-octulosonate 8-phosphate + Orthophosphate <=> Phosphoenolpyruvate + D-Arabinose 5-phosphate + H2O (R03254, EC 2.5.1.55). Catalysed by 2-dehydro-3-deoxyphosphooctonate aldolase (KDO 8-P synthase): EHO51_02670.
Step 3: 3-Deoxy-D-manno-octulosonate 8-phosphate => 3-Deoxy-D-manno-octulosonate. Reaction R03350. No gene is listed for this step.
Step 4: 3-Deoxy-D-manno-octulosonate => CMP-3-deoxy-D-manno-octulosonate. CTP + 3-Deoxy-D-manno-octulosonate <=> Diphosphate + CMP-3-deoxy-D-manno-octulosonate (R03351, EC 2.7.7.38). Catalysed by 3-deoxy-manno-octulosonate cytidylyltransferase (CMP-KDO synthetase): EHO51_03455.

## Reaction sequence 10 (genes listed for only part of it)
Step 1: alpha-D-Glucose => alpha-D-Glucose 6-phosphate. Reaction R01786 or R02189. No gene is listed for this step.
Step 2: alpha-D-Glucose 6-phosphate => D-Glucose 1-phosphate. D-Glucose 1-phosphate <=> alpha-D-Glucose 6-phosphate (R00959, EC 5.4.2.2). Catalysed by phosphoglucomutase: EHO51_02495; phosphomannomutase / phosphoglucomutase: EHO51_05065.
Step 3: D-Glucose 1-phosphate => UDP-glucose. UTP + D-Glucose 1-phosphate <=> Diphosphate + UDP-glucose (R00289, EC 2.7.7.9). Catalysed by UTP--glucose-1-phosphate uridylyltransferase: galU (EHO51_11625).

## Further reactions
Sedoheptulose 7-phosphate <=> D-glycero-beta-D-manno-Heptose 7-phosphate (R05645, EC 5.3.1.28). Catalysed by D-sedoheptulose 7-phosphate isomerase: EHO51_10325.
Sedoheptulose 7-phosphate <=> D-glycero-alpha-D-manno-Heptose 7-phosphate (R09769, EC 5.3.1.28). Catalysed by D-sedoheptulose 7-phosphate isomerase: EHO51_10325.
UDP-N-acetyl-alpha-D-glucosamine <=> UDP-N-acetyl-D-mannosamine (R00420, EC 5.1.3.14). Catalysed by UDP-N-acetylglucosamine 2-epimerase (non-hydrolysing): EHO51_01095.
D-Glucose 1-phosphate => ADP-glucose. ATP + D-Glucose 1-phosphate <=> Diphosphate + ADP-glucose (R00948, EC 2.7.7.27). Catalysed by glucose-1-phosphate adenylyltransferase: glgC (EHO51_15390).
alpha-D-Glucose 6-phosphate <=> D-Fructose 6-phosphate (R13199, EC 5.3.1.9). Catalysed by glucose-6-phosphate isomerase: EHO51_05525.
UDP-L-arabinose <=> UDP-L-arabinofuranose (R09009, EC 5.4.99.9). Catalysed by UDP-galactopyranose mutase: glf.
N-Acetyl-D-glucosamine => N-Acetyl-alpha-D-glucosamine 1-phosphate. N-Acetyl-D-glucosamine + ATP <=> N-Acetyl-alpha-D-glucosamine 1-phosphate + ADP (R08968, EC 2.7.1.162, 2.7.1.-). Catalysed by N-acetylmuramate 1-kinase: tsaE.
D-Fructose => D-Fructose 6-phosphate. ATP + D-Fructose <=> ADP + D-Fructose 6-phosphate (R00760, EC 2.7.1.4). Catalysed by fructokinase: EHO51_09165.

The pathway described above: Biosynthesis of nucleotide sugars - Methylocystis rosea
KEGG pathway mros01250
Class: Pathway map

## Modules complete in this genome
UDP-Gal biosynthesis, Gal => UDP-Gal (M00554)
dTDP-L-Rha biosynthesis, Glc-1P => dTDP-L-Rha (M00793)
UDP-GlcNAc biosynthesis, prokaryotes, Fru-6P => UDP-GlcNAc (M00909)
UDP-MurNAc biosynthesis, Fru-6P => UDP-MurNAc (M00995)
UDP-GlcA/GalA biosynthesis, UDP-Glc => UDP-GlcA => UDP-GalA (M00999)
UDP-Galf biosynthesis, UDP-Glc => UDP-Galf (M01004)
GDP-Man biosynthesis, Fru-6P => GDP-Man (M01000)
GDP-D-Rha biosynthesis, GDP-Man => GDP-D-Rha (M01018)
